Vitamins and Cofactor Biosynthesis in an organism or community that the file does not name
Subsystem of NT5037 (franciscozorrilla/melanie_screen_GEMs), a genome-scale metabolic model of an organism or community that the file does not name. It holds 6 reactions and 4 genes.
The model file names no subsystems; reactions are grouped by the subsystem or pathway that their identifiers have in BiGG, VMH, KEGG or MetaCyc, so a group may be only a fragment of its pathway.

1. Acyl Carrier Protein Synthase (ACPS), EC 3.6.1.-
   CoA + H2O → 2 H+ + Pantetheine 4'-phosphate + Adenosine 3',5'-bisphosphate  (cytosol)
   Genes: NC_014376_1_2605

2. Hydroxymethylpyrimidine kinase (CTP) (HMPK2)
   4-Amino-5-hydroxymethyl-2-methylpyrimidine + CTP → 4-Amino-2-methyl-5-phosphomethylpyrimidine + CDP + H+  (cytosol)
   Genes: NC_014376_1_3587

3. Hydroxymethylpyrimidine kinase (UTP) (HMPK3)
   4-Amino-5-hydroxymethyl-2-methylpyrimidine + UTP → 4-Amino-2-methyl-5-phosphomethylpyrimidine + H+ + UDP  (cytosol)
   Genes: NC_014376_1_3587

4. Hydroxymethylpyrimidine kinase (GTP) (HMPK4)
   4-Amino-5-hydroxymethyl-2-methylpyrimidine + GTP → 4-Amino-2-methyl-5-phosphomethylpyrimidine + GDP + H+  (cytosol)
   Genes: NC_014376_1_3587

5. 2C-methyl-D-erythritol 2,4 cyclodiphosphate dehydratase (MECDPDH4)
   2-C-methyl-D-erythritol 2,4-cyclodiphosphate + H+ + Ferredoxin (reduced form 4:2) → 1-hydroxy-2-methyl-2-(E)-butenyl 4-diphosphate + H2O + Ferredoxin (oxidized form 4:2)  (cytosol)
   Genes: NC_014376_1_1842

6. Phosphopantothenate-cysteine ligase (PPNCL), EC 6.3.2.5
   D-4'-Phosphopantothenate + CTP + L-Cysteine → N-((R)-4-Phosphopantothenoyl)-L-cysteine + CDP + H+ + Phosphate  (cytosol)
   Genes: NC_014376_1_2326

Genes: NC_014376_1_2605, NC_014376_1_3587, NC_014376_1_1842, NC_014376_1_2326